Exchange and demand reactions in Enterococcus faecium 504
Subsystem of Enterococcus faecium 504 (maitevs/proyecto_redes), a genome-scale metabolic model of Enterococcus faecium 504. It holds 153 reactions.

Boundary reactions, cytosol, both ways: 4,5-dihydroxy-2,3-pentanedione; Peptidoglycan polymer (n-1 subunits); Produced biomass.
Boundary reactions, cytosol, leaves the system: Teichuronic acid (GlcA + GalNac, 45 repeating unit).
Boundary reactions, extracellular, both ways: L-dopa; D-alanine; Choline; Cholate; L-Carnitine; Chenodeoxycholic acid glycine conjugate; Dopamine; Glycocholate; D-lactate; D-serine; Taurocholic acid; Taurochenodeoxycholate; Chenodeoxycholate; Zinc; Menaquinone 7; 2-Oxobutanoate; Adenosine; Calcium(2+); L-cysteinylglycine; Chloride; Carbon dioxide; Fe2+; Fe3+; D-Galactose; L-glutamate; Glycine betaine; Glycylleucine; Glycylphenylalanine; Glycylproline; Proton; Water; L-isoleucine; Potassium; L-lactate; L-leucine; L-lysine; L-methionine; Sodium; Nitrite; O2; L-Ornithine; Hydrogenphosphate; L-proline; Riboflavin; L-serine; Sulfate; Succinate; L-valine; (R)-Pantothenate; Glycine; L-alanine; L-histidine; L-threonine; L-glutamine; L-tyrosine; L-arginine; Formate; Nicotinate; Ammonium; Acetate; N-acetyl-D-glucosamine; 2-deoxy-D-ribose; Folate; D-Fructose; Galactitol; Glycerol; Hypoxanthine; Maltose; Maltohexaose; Maltotriose; D-Mannose; Putrescine; D-ribose; Spermidine; Thiamin; L-tryptophan; Uracil; Xanthine; L-arabinose; D-Glucosamine; Trehalose; Biotin; Lactose; Ethanol; Acetaldehyde; Sucrose; Protoheme; Menaquinone 8; 4-Aminobutanoate; Taurine; Tyramine; D-glucose; D-glucitol; Magnesium (Mg2+); Cu2+; 7-Aminoclonazepam; Adenosylcobalamin; L-alanyl-L-aspartate; L-alanyl-L-glutamine; L-alanyl-L-glutamate; L-alanylglycine; L-alanyl-L-histidine; L-alanyl-L-leucine; L-alanyl-L-threonine; 7-Amino Nitrozepam; Arsenobetaine; Cadmium; Chloramphenicol; Co2+; Clonazepam; Dextrin; Gemcitabine; 2,2-Difluorodeoxyuridine; Glycyl-L-asparagine; Glycyl-L-aspartate; Gly-Cys; Glycyl-L-glutamine; Glycyl-L-glutamate; Glycyl-L-methionine; Glycyl-L-tyrosine; Hg2+; Lactulose; D-Methionine; L-methionyl-L-alanine; L-Methionine Sulfoxide; Mn2+; Nitrosochloramphenicol; Nitrazepam, Benzalin, Neozepam; Lead; Siroheme; Arbutin; D-Mannitol; Salicin; Arabinotriose; L-methionine-R-sulfoxide; 1,2-Diacyl-sn-glycerol (dioctadecanoyl, n-C18:0); Cellobiose; Ubiquinone-8; Ferrichrome; Choline sulfate; 1,5-Diaminopentane; 4-Amino-5-hydroxymethyl-2-methylpyrimidine; Crotonobetaine; 4-(trimethylammonio)butanoate; (R)-Acetoin; 1,4-Dihydroxy-2-naphthoate; Kestose (2 fru, 1 glc inulin-type fructo-oligosaccharide); Kestopentaose (4 fru, 1 glc inulin-type fructo-oligosaccharide); Kestotetraose (3 fru, 1 glc inulin-type fructo-oligosaccharide).